A KEGG organism pathway
Organism: Xenorhabdus bovienii SS-2004 (Prokaryotes > Bacteria > Enterobacteria > Xenorhabdus)
Genes are placed on KEGG's reference pathway by orthology. The organism may not use every step.

[Reaction sequence 1]
Step 1: 3,4-Dihydroxyphenylacetate => 2-Hydroxy-5-carboxymethylmuconate semialdehyde. 3,4-Dihydroxyphenylacetate + Oxygen <=> 2-Hydroxy-5-carboxymethylmuconate semialdehyde (R03303, EC 1.13.11.15). Catalysed by 3,4-dihydroxyphenylacetate 2,3-dioxygenase: XBJ1_0869.
Step 2: 2-Hydroxy-5-carboxymethylmuconate semialdehyde => 5-Carboxymethyl-2-hydroxymuconate. 2-Hydroxy-5-carboxymethylmuconate semialdehyde + NAD+ + H2O <=> 5-Carboxymethyl-2-hydroxymuconate + NADH + H+ (R04418, EC 1.2.1.60). Catalysed by 5-carboxymethyl-2-hydroxymuconic-semialdehyde dehydrogenase: XBJ1_0868.
Step 3: 5-Carboxymethyl-2-hydroxymuconate <=> 5-Carboxy-2-oxohept-3-enedioate (R04379, EC 5.3.3.10). Catalysed by 5-carboxymethyl-2-hydroxymuconate isomerase: XBJ1_0870.
Step 4: 5-Carboxy-2-oxohept-3-enedioate => 2-Hydroxyhepta-2,4-dienedioate. 5-Carboxy-2-oxohept-3-enedioate <=> 2-Hydroxyhepta-2,4-dienedioate + CO2 (R04380, EC 4.1.1.68). Catalysed by 5-oxopent-3-ene-1,2,5-tricarboxylate decarboxylase / 2-hydroxyhepta-2,4-diene-1,7-dioate isomerase: XBJ1_0866, XBJ1_0867.
Step 5: 2-Hydroxyhepta-2,4-dienedioate => 2-Oxohept-3-enedioate. 2-Oxohept-3-enedioate <=> 2-Hydroxyhepta-2,4-dienedioate (R04134, EC 5.3.3.-). Catalysed by 5-oxopent-3-ene-1,2,5-tricarboxylate decarboxylase / 2-hydroxyhepta-2,4-diene-1,7-dioate isomerase: XBJ1_0866, XBJ1_0867.

[Further reactions]
* 2-Hydroxymuconate <=> gamma-Oxalocrotonate (R03966, EC 5.3.2.6). Catalysed by 4-oxalocrotonate tautomerase: XBJ1_0256.
* Acetaldehyde => Acetyl-CoA. Acetaldehyde + CoA + NAD+ <=> Acetyl-CoA + NADH + H+ (R00228, EC 1.2.1.10). Catalysed by acetaldehyde dehydrogenase / alcohol dehydrogenase: adhE (XBJ1_2430).
* 2-Hydroxy-5-methyl-cis,cis-muconate <=> 2-Oxo-5-methyl-cis-muconate (R05389, EC 5.3.2.6). Catalysed by 4-oxalocrotonate tautomerase: XBJ1_0256.
* Phenol => 4-Hydroxybenzoate. 4-Hydroxybenzoate <=> Phenol + CO2 (R01238, EC 4.1.1.61). Catalysed by flavin prenyltransferase: ubiX (XBJ1_2958).
* 4-Hydroxyphenylacetate => 3,4-Dihydroxyphenylacetate. 4-Hydroxyphenylacetate + Oxygen + NADH + H+ <=> 3,4-Dihydroxyphenylacetate + NAD+ + H2O (R02698, EC 1.14.14.9). Catalysed by 4-hydroxyphenylacetate 3-monooxygenase: XBJ1_3600; flavin reductase (NADH): ycdH (XBJ1_3599).
* 1-Hydroxymethylnaphthalene => 1-Naphthaldehyde. 1-Hydroxymethylnaphthalene + NAD+ <=> 1-Naphthaldehyde + NADH + H+ (R06917, EC 1.1.1.1). Catalysed by S-(hydroxymethyl)glutathione dehydrogenase / alcohol dehydrogenase: adhC (XBJ1_3896); acetaldehyde dehydrogenase / alcohol dehydrogenase: adhE; alcohol dehydrogenase: yiaY (XBJ1_0925).
* (2-Naphthyl)methanol => 2-Naphthaldehyde. (2-Naphthyl)methanol + NAD+ <=> 2-Naphthaldehyde + NADH + H+ (R06927, EC 1.1.1.1). Catalysed by S-(hydroxymethyl)glutathione dehydrogenase / alcohol dehydrogenase: adhC; acetaldehyde dehydrogenase / alcohol dehydrogenase: adhE; alcohol dehydrogenase: yiaY.

Name of this pathway: Degradation of aromatic compounds - Xenorhabdus bovienii SS-2004
KEGG pathway xbo01220
Class: Pathway map

[Modules complete in this genome]
* Homoprotocatechuate degradation, homoprotocatechuate => 2-oxohept-3-enedioate (M00533)
